Organism: Homo sapiens
Category: Metabolite Pathway / Metabolic

Summary:
A triglyceride (TG, triacylglycerol, TAG, or triacylglyceride) is an ester derived from glycerol and three fatty acids. Triglycerides are the main constituents of body fat in humans and other animals, as well as vegetable fat. They are also present in the blood to enable the bidirectional transference of adipose fat and blood glucose from the liver, and are a major component of human skin oils. (Wikipedia) De novo biosynthesis of triglycerides is also known as the phosphatidic acid pathway, and it is mainly associated with the liver and adipose tissue. All membrane-localized enzymes are coloured dark green in the image. First, dihydroxyacetone phosphate (or glycerone phosphate) from glycolysis is used by the cytosolic enzyme glycerol-3-phosphate dehydrogenase [NAD(+)] to synthesize sn-glycerol 3-phosphate. Second, the mitochondrial outer membrane enzyme glycerol-3-phosphate acyltransferase esterifies an acyl-group to the sn-1 position of sn-glycerol 3-phosphate to form 1-acyl-sn-glycerol 3-phosphate (lysophosphatidic acid or LPA). The next three steps are localized to the endoplasmic reticulum membrane. The enzyme 1-acyl-sn-glycerol-3-phosphate acyltransferase converts LPA into phosphatidic acid (1,2-diacyl-sn-glycerol 3-phosphate) by esterifying an acyl-group to the sn-2 position of the glycerol backbone. Next, magnesium-dependent phosphatidate phosphatase catalyzes the conversion of phosphatidic acid into diacylglycerol. Last, the enzyme diacylglycerol O-acyltransferase synthesizes triacylglycerol from diacylglycerol and a fatty acyl-CoA.

Proteins:
Glycerol-3-phosphate acyltransferase 1, mitochondrial (GPAM, Q9HCL2); Glycerol-3-phosphate dehydrogenase [NAD(+)], cytoplasmic (GPD1, P21695); 1-acyl-sn-glycerol-3-phosphate acyltransferase alpha (AGPAT1, Q99943); Diacylglycerol O-acyltransferase 1 (DGAT1, O75907); Phosphatidate phosphatase LPIN1 (LPIN1, Q14693)

Metabolites:
Coenzyme A; DG(10:0/12:0/0:0); Decanoyl-CoA; Dihydroxyacetone phosphate; Glycerol 3-phosphate; Hydrogen Ion; Isononadecanoyl-CoA; LPA(10:0/0:0); Lauroyl-CoA; NAD; NADH; PA(10:0/12:0); Phosphate; TG(10:0/12:0/i-19:0); Water

Reactions:
1. NADH + Dihydroxyacetone phosphate + Hydrogen Ion => NAD + Glycerol 3-phosphate; catalysed by Glycerol-3-phosphate dehydrogenase [NAD(+)], cytoplasmic (GPD1)
2. Decanoyl-CoA + Glycerol 3-phosphate => Coenzyme A + LPA(10:0/0:0); catalysed by Glycerol-3-phosphate acyltransferase 1, mitochondrial (GPAM)
3. Lauroyl-CoA + LPA(10:0/0:0) => Coenzyme A + PA(10:0/12:0); catalysed by 1-acyl-sn-glycerol-3-phosphate acyltransferase alpha (AGPAT1)
4. PA(10:0/12:0) + Water => DG(10:0/12:0/0:0) + Phosphate; catalysed by Phosphatidate phosphatase LPIN1 (LPIN1)
5. Isononadecanoyl-CoA + DG(10:0/12:0/0:0) => Coenzyme A + TG(10:0/12:0/i-19:0); catalysed by Diacylglycerol O-acyltransferase 1 (DGAT1)

Linked pathways:
Glycolysis via Dihydroxyacetone phosphate

References:
PMID 18238778, PMID 21873652, PMID 16214399, PMID 8944226, PMID 24549054, PMID 7772607, PMID 14702039, PMID 17974005

Pathway: De Novo Triacylglycerol Biosynthesis TG(10:0/12:0/i-19:0) (SMP0031730, PW032629)